SW620_Zielinski_2017_core (PhysiCelldFBA/dfba_sbml_models): Tyrosine metabolism
Organism: Homo sapiens
4 reactions and 4 genes.
The model file names no subsystems; reactions are grouped by the subsystem or pathway that their identifiers have in BiGG, VMH, KEGG or MetaCyc, so a group may be only a fragment of its pathway.

1. 4-Hydroxyphenylpyruvate:oxygen oxidoreductase, EC 1.13.11.27
   3-(4-Hydroxyphenyl)pyruvate + O2 => CO2 + Homogentisate  (cytosol)
   Genes: HPD

2. Homogentisate:oxygen 1,2-oxidoreductase (decyclizing), EC 1.13.11.5
   Homogentisate + O2 => 4-Maleylacetoacetate + H+  (cytosol)
   Genes: HGD

3. maleylacetoacetate isomerase, EC 5.2.1.2
   4-Maleylacetoacetate => 4-Fumarylacetoacetate  (cytosol)
   Genes: GSTZ1 or GSTZ1 or GSTZ1

4. fumarylacetoacetase, EC 3.7.1.2
   4-Fumarylacetoacetate + H2O => Acetoacetate + Fumarate + H+  (cytosol)
   Genes: FAH

Genes: HPD, FAH, HGD, GSTZ1